galactitol degradation in an organism or community that the file does not name
Subsystem of output_orthofinder_from_UTI89 (PaulineGHG/aucomana), a genome-scale metabolic model of an organism or community that the file does not name. It holds 4 reactions and 40 genes.

1. putative tagatose 6-phosphate kinase GatZ (TAGAKIN-RXN)
   D-tagatofuranose 6-phosphate + ATP -> H+ + D-tagatofuranose 1,6-bisphosphate + ADP  (cytosol)
   Genes: (SF3167) or (SF2157)

2. tagatose-bisphosphate aldolase GatY (TAGAALDOL-RXN)
   D-tagatofuranose 1,6-bisphosphate -> glycerone phosphate + D-glyceraldehyde 3-phosphate  (cytosol)
   Genes: (SF2158) or (SF3953) or (SF2158)

3. putative conserved protein (TRANS-RXN-161)
   an [HPr protein]-Nπ-phospho-L-histidine [cytosol] + galactitol [extracellular] -> galactitol 1-phosphate [cytosol] + an [HPr]-L-histidine [cytosol]
   Genes: (SF4026) or (SF1488) or (SF2453) or (SF3977) or (SF2254) or (SF2727) or (SF4091) or (SF2155) or (SF2452) or (SF2156) or (SF2252) or (SF2483) or (SF1410) or (SF3176) or (SF3244) or (SF1645) or (SF3733) or (SF1105) or (SF3168) or (SF3175) or (SF0614) or (SF0126) or (SF3171) or (SF2471) or (SF1489) or (SF2726) or (SF4027) or (SF2472) or (SF3633) or (SF4030) or (SF2154) or (SF1411) or (SF1490) or (SF1409) or (SF2449)

4. galactitol-1-phosphate dehydrogenase (1.1.1.251-RXN)
   galactitol 1-phosphate + NAD+ <-> keto-D-tagatose 6-phosphate + NADH + H+  (cytosol)
   Genes: SF2151

Genes: SF2151, SF2158, SF3953, SF3167, SF2157, SF4026, SF1488, SF2453, SF3977, SF2254, SF2727, SF4091, SF2155, SF2452, SF2156, SF2252, SF2483, SF1410, SF3176, SF3244, SF1645, SF3733, SF1105, SF3168, SF3175, SF0614, SF0126, SF3171, SF2471, SF1489, SF2726, SF4027, SF2472, SF3633, SF4030, SF2154, SF1411, SF1490, SF1409, SF2449